CP061335 (sDiegoMart/coralme): Anaplerotic Reactions
Organism: an organism or community that the file does not name
5 reactions and 4 genes.
The model file names no subsystems; reactions are grouped by the subsystem or pathway that their identifiers have in BiGG, VMH, KEGG or MetaCyc, so a group may be only a fragment of its pathway.

- H2O + Acetyl-CoA + Glyoxylate -> H+ + CoA + L-Malate in the cytosol. Malate synthase (EC 2.3.3.9), encoded by G_PA14_06290.
- NAD+ + L-Malate -> NADH + Pyruvate + CO2 in the cytosol. Malic enzyme (NAD) (EC 1.1.1.38, 1.1.1.39, 1.1.1.40), encoded by G_PA14_66680.
- NADP+ + L-Malate -> NADPH + Pyruvate + CO2 in the cytosol. Malic enzyme (NADP) (EC 1.1.1.40), encoded by G_PA14_66680.
- H2O + Diphosphate -> 2 Phosphate + H+ in the cytosol. Inorganic diphosphatase (EC 3.6.1.1), encoded by G_PA14_11690.
- ATP + Oxaloacetate -> ADP + CO2 + Phosphoenolpyruvate in the cytosol. Phosphoenolpyruvate carboxykinase (EC 4.1.1.49), encoded by G_PA14_68580.

Genes: G_PA14_06290, G_PA14_11690, G_PA14_68580, G_PA14_66680